One subsystem of Lactobacillus helveticus DSM 20075 (Tjmoutinho/Lactobacillus), a genome-scale metabolic model of Lactobacillus helveticus DSM 20075 = CGMCC 1.1877: 8 reactions and 8 genes.
The model file names no subsystems; reactions are grouped by the subsystem or pathway that their identifiers have in BiGG, VMH, KEGG or MetaCyc, so a group may be only a fragment of its pathway.

- H2O + NADP + 4-Oxobutanoate → NADPH + Succinate + 2 H+ in the cytosol. Succinate-semialdehyde:NADP+ oxidoreductase (EC 1.2.1.16, 1.2.1.79), encoded by 585520_._4_._peg_._1848.
- H2O + N-Acetyl-L-aspartate ⇌ Acetate + L-Aspartate in the cytosol. N-Acetyl-L-aspartate amidohydrolase (EC 3.5.1.15), encoded by 585520_._4_._peg_._958.
- H2O + ATP + L-Aspartate + L-Glutamine → PPi + AMP + L-Glutamate + 2 H+ + L-Asparagine in the cytosol. L-aspartate:L-glutamine amido-ligase (AMP-forming) (EC 6.3.5.4), encoded by 585520_._4_._peg_._339.
- ATP + NH3 + L-Glutamate → ADP + Phosphate + L-Glutamine + H+ in the cytosol. L-Glutamate:ammonia ligase (ADP-forming) (EC 6.3.1.2), encoded by 585520_._4_._peg_._1304.
- 2-Oxoglutarate + L-Aspartate ⇌ L-Glutamate + Oxaloacetate in the cytosol. L-Aspartate:2-oxoglutarate aminotransferase (EC 2.6.1.1), encoded by 585520_._4_._peg_._723 or 585520_._4_._peg_._724.
- ATP + NH3 + L-Aspartate → PPi + AMP + 2 H+ + L-Asparagine in the cytosol. L-Aspartate:ammonia ligase (AMP-forming) (EC 6.3.1.1, 6.3.5.4), encoded by 585520_._4_._peg_._109.
- H2O + NAD + 4-Oxobutanoate → NADH + Succinate + 2 H+ in the cytosol. Succinate-semialdehyde:NAD+ oxidoreductase (EC 1.2.1.16, 1.2.1.24), encoded by 585520_._4_._peg_._1848.
- H2O + 2 ATP + CO2 + NH3 ⇌ 2 ADP + Phosphate + 3 H+ + Carbamoylphosphate in the cytosol. Carbon-dioxide:ammonia ligase (ADP-forming,carbamate-phosphorylating) (EC 6.3.4.16, 6.3.4.16-), encoded by 585520_._4_._peg_._416.

Genes: 585520_._4_._peg_._1848, 585520_._4_._peg_._339, 585520_._4_._peg_._958, 585520_._4_._peg_._109, 585520_._4_._peg_._1304, 585520_._4_._peg_._416, 585520_._4_._peg_._723, 585520_._4_._peg_._724

Subsystem: Alanine, aspartate and glutamate metabolism